Cyanoamino acid metabolism in Staphylococcus aureus (strain MW2)
Subsystem of Path2Models BMID000000140984, a genome-scale metabolic model of Staphylococcus aureus (strain MW2). It holds 5 reactions and 4 genes.
The model assigns no subsystems; reactions are grouped by the KEGG pathway of their KEGG reaction, so a group may be only a fragment of its pathway. Arrows are two-way because the pipeline did not curate directions.

1. 5,10-Methylenetetrahydrofolate:glycine hydroxymethyltransferase (MNXR2619_i), EC 2.1.2.1
   (6R)-5,10-methylenetetrahydrofolate + H2O + glycine ⇌ L-serine + (6S)-5,6,7,8-tetrahydrofolate  (intracellular)
   Genes: MW2037 or MW1489

2. (5-Glutamyl)-peptide:amino-acid 5-glutamyltransferase (MNXR41383_i), EC 2.3.2.2
   H2O + gamma-Glutamyl-beta-cyanoalanine ⇌ H(+) + 3-cyano-L-alaninate + L-glutamate  (intracellular)
   Genes: MW0185

3. gamma-Glutamyl-beta-aminopropiononitrile amidohydrolase (MNXR59575_i), EC 2.3.2.2
   H2O + gamma-glutamyl-beta-aminopropiononitrile ⇌ β-aminopropionitrile + L-glutamate  (intracellular)
   Genes: MW0185

4. L-Asparagine amidohydrolase (MNXR842_i), EC 3.5.1.1, 3.5.1.38, 3.5.5.4
   NH4(+) + L-aspartate(1-) ⇌ L-asparagine zwitterion + H2O  (intracellular)
   Genes: MW1367

5. L-aspartate:ammonia ligase (AMP-forming) (MNXR844_i), EC 6.3.1.1, 6.3.5.4
   H(+) + diphosphate(3-) + AMP + L-asparagine zwitterion ⇌ NH4(+) + ATP + L-aspartate(1-)  (intracellular)
   Genes: MW1367

Genes: MW1367, MW2037, MW1489, MW0185